Cardiolipin Biosynthesis CL(a-15:0/a-17:0/18:2(9Z,11Z)/22:0) (SMP0366626)

Organism: Homo sapiens
Category: Metabolite Pathway / Metabolic

Summary
Cardiolipin (CL) is an important component of the inner mitochondrial membrane where it constitutes about 20% of the total lipid composition. It is essential for the optimal function of numerous enzymes that are involved in mitochondrial energy metabolism (Wikipedia). Cardiolipin biosynthesis occurs mainly in the mitochondria, but there also exists an alternative synthesis route for CDP-diacylglycerol that takes place in the endoplasmic reticulum. This second route may supplement this pathway. All membrane-localized enzymes are coloured dark green in the image. First, dihydroxyacetone phosphate (or glycerone phosphate) from glycolysis is used by the cytosolic enzyme glycerol-3-phosphate dehydrogenase [NAD(+)] to synthesize sn-glycerol 3-phosphate. Second, the mitochondrial outer membrane enzyme glycerol-3-phosphate acyltransferase esterifies an acyl-group to the sn-1 position of sn-glycerol 3-phosphate to form 1-acyl-sn-glycerol 3-phosphate (lysophosphatidic acid or LPA). Third, the enzyme 1-acyl-sn-glycerol-3-phosphate acyltransferase converts LPA into phosphatidic acid (PA or 1,2-diacyl-sn-glycerol 3-phosphate) by esterifying an acyl-group to the sn-2 position of the glycerol backbone. PA is then transferred to the inner mitochondrial membrane to continue cardiolipin synthesis. Fourth, magnesium-dependent phosphatidate cytidylyltransferase catalyzes the conversion of PA into CDP-diacylglycerol. Fifth, CDP-diacylglycerol--glycerol-3-phosphate 3-phosphatidyltransferase synthesizes phosphatidylglycerophosphate (PGP). Sixth, phosphatidylglycerophosphatase and protein-tyrosine phosphatase dephosphorylates PGP to form phosphatidylglycerol (PG). Last, cardiolipin synthase catalyzes the synthesis of cardiolipin by transferring a phosphatidyl group from a second CDP-diacylglycerol to PG. It requires a divalent metal cation cofactor.

Reactions among these elements
1. Dihydroxyacetone phosphate + NADH => Glycerol 3-phosphate + NAD; catalysed by Glycerol-3-phosphate dehydrogenase [NAD(+)], cytoplasmic (GPD1)

Proteins
Glycerol-3-phosphate dehydrogenase [NAD(+)], cytoplasmic (GPD1, P21695); 1-Acyl-sn-glycerol-3-phosphate acyltransferase epsilon (AGPAT5, Q9NUQ2); Phosphatidate cytidylyltransferase 2 (CDS2, O95674); CDP-diacylglycerol--glycerol-3-phosphate 3-phosphatidyltransferase, mitochondrial (PGS1, Q32NB8); Phosphatidylglycerophosphatase and protein-tyrosine phosphatase 1 (PTPMT1, Q8WUK0); Cardiolipin synthase (CRLS1, Q9UJA2); Glycerol-3-phosphate acyltransferase

Genes in the diagram
GPAM

Metabolites
Anteisoheptadecanoyl-CoA; Anteisopentadecanoyl-CoA; CDP-DG(a-15:0/a-17:0); Coenzyme A; Cytidine monophosphate; Cytidine triphosphate; Dihydroxyacetone phosphate; Glycerol 3-phosphate; Hydrogen Ion; NAD; NADH; PG(16:0/16:0); Phosphate; Pyrophosphate; Water

References
PMID 16678169, PMID 21173190, PMID 22409430, PMID 18238778, PMID 16460752, PMID 24549054, PMID 7772607, PMID 14702039, PMID 17974005